Model Exported from COBRA Toolbox (emilpaulitz/PCM): Glucosinolate biosynthesis
Organism: an organism or community that the file does not name
9 reactions and 6 genes.

1. L-Leucine:2-oxoglutarate aminotransferase, EC 2.6.1.42
   alpha-Ketoglutarate, 2-Oxoglutarate + L-Leucine <-> Glutamate + 4-Methyl-2-oxopentanoate  (chloroplast)
   Genes: LOC103707528

2. L-Valine:2-oxoglutarate aminotransferase, EC 2.6.1.42
   alpha-Ketoglutarate, 2-Oxoglutarate + L-Valine <-> Glutamate + 3-Methyl-2-oxobutanoate  (chloroplast)
   Genes: LOC103707528

3. L-Isoleucine:2-oxoglutarate aminotransferase, EC 2.6.1.42
   alpha-Ketoglutarate, 2-Oxoglutarate + H+, proton + L-Isoleucine <-> Glutamate + (S)-3-Methyl-2-oxopentanoic acid  (chloroplast)
   Genes: LOC103707528

4. 2-(3'-methylthio)hexylmalate hydroxymutase, EC 4.2.1.170
   2-(6'-Methylthio)hexylmalic acid -> 3-(6'-Methylthio)hexylmalic acid  (chloroplast)
   Genes: lcl_NC_052393.1_prot_XP_038979720.1_2433 or lcl_NC_052393.1_prot_XP_038979721.1_2434 or lcl_NC_052393.1_prot_XP_038979722.1_2435 or lcl_NC_052393.1_prot_XP_038979723.1_2436
   Note: Imported from aragem model, gpr from Uniprot

5. 2-(3'-methylthio)butylmalate hydroxymutase, EC 4.2.1.170
   2-(4'-Methylthio)butylmalic acid -> 3-(4'-Methylthio)butylmalic acid  (chloroplast)
   Genes: lcl_NC_052393.1_prot_XP_038979720.1_2433 or lcl_NC_052393.1_prot_XP_038979721.1_2434 or lcl_NC_052393.1_prot_XP_038979722.1_2435 or lcl_NC_052393.1_prot_XP_038979723.1_2436
   Note: Imported from aragem model, gpr from Uniprot

6. 2-(3'-methylthio)heptylmalate hydroxymutase, EC 4.2.1.170
   2-(7'-Methylthio)heptylmalic acid -> 3-(7'-Methylthio)heptylmalic acid  (chloroplast)
   Genes: lcl_NC_052393.1_prot_XP_038979720.1_2433 or lcl_NC_052393.1_prot_XP_038979721.1_2434 or lcl_NC_052393.1_prot_XP_038979722.1_2435 or lcl_NC_052393.1_prot_XP_038979723.1_2436
   Note: Imported from aragem model, gpr from Uniprot

7. 2-(3'-methylthio)propylmalate hydroxymutase, EC 4.2.1.170
   2-(3'-Methylthio)propylmalic acid -> 3-(3'-Methylthio)propylmalic acid  (chloroplast)
   Genes: lcl_NC_052393.1_prot_XP_038979720.1_2433 or lcl_NC_052393.1_prot_XP_038979721.1_2434 or lcl_NC_052393.1_prot_XP_038979722.1_2435 or lcl_NC_052393.1_prot_XP_038979723.1_2436
   Note: Imported from aragem model, gpr from Uniprot

8. 2-(3'-methylthio)pentylmalate hydroxymutase, EC 4.2.1.170
   2-(5'-Methylthio)pentylmalic acid -> 3-(5'-Methylthio)pentylmalic acid  (chloroplast)
   Genes: lcl_NC_052393.1_prot_XP_038979720.1_2433 or lcl_NC_052393.1_prot_XP_038979721.1_2434 or lcl_NC_052393.1_prot_XP_038979722.1_2435 or lcl_NC_052393.1_prot_XP_038979723.1_2436
   Note: Imported from aragem model, gpr from Uniprot

9. tetrahomomethionine:2-oxo-acid aminotransferase, EC 2.6.1.-
   2-Oxo-8-methylthiooctanoic acid + L-Amino acid -> 2-Oxo acid + Tetrahomomethionine  (chloroplast)
   Genes: lcl_NC_052392.1_prot_XP_008784801.2_1236
   Note: Imported from aragem model, gpr from Uniprot